One subsystem of ah2.chip6.200301_constrained (YahyaFarooqi/AntiGEM), a genome-scale metabolic model of Bacillus subtilis subsp. subtilis str. 168: 4 reactions and 6 genes.
The model file names no subsystems; reactions are grouped by the subsystem or pathway that their identifiers have in BiGG, VMH, KEGG or MetaCyc, so a group may be only a fragment of its pathway.

reaction | equation | compartment | EC | gene rule | PMID
Phosphoribosylformylglycinamidine synthase | ATP + N2-Formyl-N1-(5-phospho-D-ribosyl)glycinamide + L-Glutamine + H2O => ADP + 2-(Formamido)-N1-(5-phospho-D-ribosyl)acetamidine + L-Glutamate + 2 H+ + Phosphate | cytosol | 6.3.5.3 | purL and purQ and purS | -
Phosphoribosylaminoimidazole synthetase | ATP + 2-(Formamido)-N1-(5-phospho-D-ribosyl)acetamidine => ADP + 5-amino-1-(5-phospho-D-ribosyl)imidazole + H+ + Phosphate | cytosol | 6.3.3.1 | purM | -
3  nucleotidase  3  AMP | 3 AMP + H2O => Adenosine + Phosphate | cytosol | 3.1.3.6 | yfkN | -
Uridylate kinase (dUMP) | ADP + DUDP => ATP + DUMP | cytosol | 2.7.4.13, 2.7.4.4, 2.7.4.9 | tmk | -

Genes: purM, purL, purQ, purS, yfkN, tmk

Subsystem: Nucleotides and nucleic acids